Lysine biosynthesis in Chlamydia trachomatis L2/434/Bu(i)
Subsystem of Path2Models BMID000000142145, a genome-scale metabolic model of Chlamydia trachomatis L2/434/Bu(i). It holds 10 reactions and 8 genes.
The model assigns no subsystems; reactions are grouped by the KEGG pathway of their KEGG reaction, so a group may be only a fragment of its pathway. Arrows are two-way because the pipeline did not curate directions.

reaction | equation | compartment | EC | gene rule | PMID
MNXR15641_i: R04336 | H(+) + H2O + (S)-2,3,4,5-tetrahydrodipicolinate(2-) <=> (S)-2-amino-6-oxopimelate | intracellular | 3.5.99.- | - | -
MNXR33992_i: LL-2,6-diaminoheptanedioate:2-oxoglutarate aminotransferase | H(+) + H2O + (S)-2,3,4,5-tetrahydrodipicolinate(2-) + L-glutamate <=> 2-oxoglutarate + (2S,6S)-2,6-diaminopimelic acid dizwitterion | intracellular | 2.6.1.83 | MetaCyc_GJU4_412_MONOMER | -
MNXR1432_i: LL-2,6-Diaminoheptanedioate 2-epimerase | (2S,6S)-2,6-diaminopimelic acid dizwitterion <=> meso-2,6-diaminopimelic acid dizwitterion | intracellular | 5.1.1.7 | MetaCyc_GJU4_456_MONOMER | -
MNXR1430_i: meso-2,6-diaminoheptanedioate carboxy-lyase (L-lysine-forming) | H(+) + meso-2,6-diaminopimelic acid dizwitterion <=> CO(2) + L-lysinium(1+) | intracellular | 4.1.1.20 | - | -
MNXR5186_i: UDP-N-acetylmuramoyl-L-alanyl-D-glutamate:(L)-meso-2,6-diaminoheptanedioate gamma-ligase (ADP-forming) | H(+) + UDP-N-acetylmuramoyl-L-alanyl-D-gamma-glutamyl-meso-2,6-diaminoheptanedioate(4-) + ADP + phosphate <=> ATP + meso-2,6-diaminopimelic acid dizwitterion + UDP-N-acetylmuramoyl-L-alanyl-D-glutamate(4-) | intracellular | 6.3.2.13 | MetaCyc_GJU4_283_MONOMER | -
MNXR5251_i: UDP-N-acetylmuramoyl-L-alanyl-D-glutamyl-meso-2,6-diaminoheptanedioate:D-alanyl-D-alanine ligase(ADP-forming) | H(+) + UDP-N-acetylmuramoyl-L-alanyl-D-glutamyl-6-carboxy-L-lysyl-D-alanyl-D-alanine + ADP + phosphate <=> UDP-N-acetylmuramoyl-L-alanyl-D-gamma-glutamyl-meso-2,6-diaminoheptanedioate(4-) + ATP + D-alanyl-D-alanine | intracellular | 6.3.2.10, 6.3.2.15 | MetaCyc_GJU4_805_MONOMER | -
MNXR861_i: ATP:L-aspartate 4-phosphotransferase | ATP + L-aspartate(1-) <=> 4-phosphonato-L-aspartic acid(2-) + ADP | intracellular | 2.7.2.4 | MetaCyc_GJU4_383_MONOMER or MetaCyc_GJU4_713_MONOMER | -
MNXR832_i: L-Aspartate-4-semialdehyde:NADP+ oxidoreductase (phosphorylating) | H(+) + 4-phosphonato-L-aspartic acid(2-) + NADPH <=> L-aspartate 4-semialdehyde + NADP(+) + phosphate | intracellular | 1.2.1.11 | MetaCyc_GJU4_384_MONOMER | -
MNXR3045_i: L-homoserine:NADP+ oxidoreductase | H(+) + L-aspartate 4-semialdehyde + NADPH <=> L-homoserine zwitterion + NADP(+) | intracellular | 1.1.1.3 | MetaCyc_GJU4_383_MONOMER | -
MNXR61396_i: L-aspartate-4-semialdehyde hydro-lyase [adding pyruvate and cyclizing; (2S,4S)-4-hydroxy-2,3,4,5-tetrahydrodipicolinate-forming] | pyruvate + L-aspartate 4-semialdehyde <=> H(+) + H2O + (4S)-4-hydroxy-2,3,4,5-tetrahydro-(2S)-dipicolinate | intracellular | 4.3.3.-, 4.3.3.7 | MetaCyc_GJU4_382_MONOMER | -

Genes: MetaCyc_GJU4_412_MONOMER, MetaCyc_GJU4_383_MONOMER, MetaCyc_GJU4_456_MONOMER, MetaCyc_GJU4_384_MONOMER, MetaCyc_GJU4_382_MONOMER, MetaCyc_GJU4_283_MONOMER, MetaCyc_GJU4_805_MONOMER, MetaCyc_GJU4_713_MONOMER